Organism: Rattus norvegicus
Category: Metabolic
Propagated by homology from PW025440

## Description
A triglyceride (TG, triacylglycerol, TAG, or triacylglyceride) is an ester derived from glycerol and three fatty acids. Triglycerides are the main constituents of body fat in humans and other animals, as well as vegetable fat. They are also present in the blood to enable the bidirectional transference of adipose fat and blood glucose from the liver, and are a major component of human skin oils (Wikipedia). De novo biosynthesis of triglycerides is also known as the phosphatidic acid pathway, and it is mainly associated with the liver and adipose tissue. All membrane-localized enzymes are coloured dark green in the image. First, dihydroxyacetone phosphate (or glycerone phosphate) from glycolysis is used by the cytosolic enzyme glycerol-3-phosphate dehydrogenase [NAD(+)] to synthesize sn-glycerol 3-phosphate. Second, the mitochondrial outer membrane enzyme glycerol-3-phosphate acyltransferase esterifies an acyl-group to the sn-1 position of sn-glycerol 3-phosphate to form 1-acyl-sn-glycerol 3-phosphate (lysophosphatidic acid or LPA). The next three steps are localized to the endoplasmic reticulum membrane. The enzyme 1-acyl-sn-glycerol-3-phosphate acyltransferase converts LPA into phosphatidic acid (1,2-diacyl-sn-glycerol 3-phosphate) by esterifying an acyl-group to the sn-2 position of the glycerol backbone. Next, magnesium-dependent phosphatidate phosphatase catalyzes the conversion of phosphatidic acid into diacylglycerol. Last, the enzyme diacylglycerol O-acyltransferase synthesizes triacylglycerol from diacylglycerol and a fatty acyl-CoA.

## Proteins
Glycerol-3-phosphate dehydrogenase [NAD(+)] (Gpd1l, D3ZAP9); Glycerol-3-phosphate acyltransferase 2, mitochondrial (Gpat2, D3ZI76); 1-acylglycerol-3-phosphate O-acyltransferase 1; Lipin 2; Diacylglycerol O-acyltransferase 1 (Dgat1, Q9ERM3)

## Metabolites
Clupanodonoyl-CoA; Coenzyme A; DG(18:3(6Z,9Z,12Z)/20:3(5Z,8Z,11Z)/0:0); Dihydroxyacetone phosphate; Glycerol 3-phosphate; Hydrogen Ion; LPA(18:3(6Z,9Z,12Z)/0:0); Meadoyl-CoA; NAD; NADH; PA(18:3(6Z,9Z,12Z)/20:3(5Z,8Z,11Z)); Phosphate; TG(18:3(6Z,9Z,12Z)/20:3(5Z,8Z,11Z)/22:5(7Z,10Z,13Z,16Z,19Z)); Water; gamma-Linolenoyl-CoA

## Reactions and transport
1. NADH + Dihydroxyacetone phosphate + Hydrogen Ion => NAD + Glycerol 3-phosphate; enzyme: Glycerol-3-phosphate dehydrogenase [NAD(+)], cytoplasmic (Gpd1l)
2. gamma-Linolenoyl-CoA + Glycerol 3-phosphate => Coenzyme A + LPA(18:3(6Z,9Z,12Z)/0:0); enzyme: Glycerol-3-phosphate acyltransferase 2, mitochondrial (Gpat2)
3. Transport: LPA(18:3(6Z,9Z,12Z)/0:0) [Mitochondrial Outer Membrane] => LPA(18:3(6Z,9Z,12Z)/0:0) [Endoplasmic Reticulum Membrane]
4. LPA(18:3(6Z,9Z,12Z)/0:0) + Meadoyl-CoA => Coenzyme A + PA(18:3(6Z,9Z,12Z)/20:3(5Z,8Z,11Z)); enzyme: 1-acylglycerol-3-phosphate O-acyltransferase 1
5. Water + PA(18:3(6Z,9Z,12Z)/20:3(5Z,8Z,11Z)) => DG(18:3(6Z,9Z,12Z)/20:3(5Z,8Z,11Z)/0:0) + Phosphate; enzyme: Lipin 2
6. Clupanodonoyl-CoA + DG(18:3(6Z,9Z,12Z)/20:3(5Z,8Z,11Z)/0:0) => Coenzyme A + TG(18:3(6Z,9Z,12Z)/20:3(5Z,8Z,11Z)/22:5(7Z,10Z,13Z,16Z,19Z)); enzyme: Diacylglycerol O-acyltransferase (Dgat1)

## Linked pathways
Glycolysis via Dihydroxyacetone phosphate

Pathway: De Novo Triacylglycerol Biosynthesis TG(18:3(6Z,9Z,12Z)/20:3(5Z,8Z,11Z)/22:5(7Z,10Z,13Z,16Z,19Z)) (SMP0090999, PW092019)